# 2-Oxocarboxylic acid metabolism - Chryseobacterium indologenes
KEGG pathway cio01210
Organism: Chryseobacterium indologenes (Prokaryotes > Bacteria > Bacteroidota > Chryseobacterium)
Genes are placed on KEGG's reference pathway by orthology. The organism may not use every step.
Class: Pathway map

Valine/isoleucine biosynthesis, pyruvate => valine / 2-oxobutanoate => isoleucine (module M00019, complete in this genome)
Step 1: Pyruvate => (S)-2-Acetolactate. (S)-2-Acetolactate + CO2 <=> 2 Pyruvate (R00226, EC 2.2.1.6). Catalysed by acetolactate synthase I/II/III large subunit: ilvB (CEQ15_01465); acetolactate synthase I/III small subunit: CEQ15_01470.
Step 2: (S)-2-Acetolactate <=> 3-Hydroxy-3-methyl-2-oxobutanoic acid (R05071, EC 1.1.1.86). Catalysed by ketol-acid reductoisomerase: ilvC (CEQ15_01475).
Step 3: 3-Hydroxy-3-methyl-2-oxobutanoic acid => (R)-2,3-Dihydroxy-3-methylbutanoate. (R)-2,3-Dihydroxy-3-methylbutanoate + NADP+ <=> 3-Hydroxy-3-methyl-2-oxobutanoic acid + NADPH + H+ (R04440, EC 1.1.1.86). Catalysed by ketol-acid reductoisomerase: ilvC.
  Alternative to steps 2-3: (S)-2-Acetolactate => (R)-2,3-Dihydroxy-3-methylbutanoate. (R)-2,3-Dihydroxy-3-methylbutanoate + NADP+ <=> (S)-2-Acetolactate + NADPH + H+ (R04439, EC 1.1.1.86). Catalysed by ketol-acid reductoisomerase: ilvC.
Step 4: (R)-2,3-Dihydroxy-3-methylbutanoate => 3-Methyl-2-oxobutanoic acid. (R)-2,3-Dihydroxy-3-methylbutanoate <=> 3-Methyl-2-oxobutanoic acid + H2O (R04441, EC 4.2.1.9). Catalysed by dihydroxy-acid dehydratase: ilvD (CEQ15_01460).
Step 5: 3-Methyl-2-oxobutanoic acid <=> L-Valine. L-Valine + 2-Oxoglutarate <=> 3-Methyl-2-oxobutanoic acid + L-Glutamate (R01214, EC 2.6.1.42). Catalysed by branched-chain amino acid aminotransferase: ilvE (CEQ15_01455), CEQ15_04785.
Step 6: New starting compound: 2-Oxobutanoate => (S)-2-Aceto-2-hydroxybutanoate. Pyruvate + 2-Oxobutanoate <=> (S)-2-Aceto-2-hydroxybutanoate + CO2 (R08648, EC 2.2.1.6). Catalysed by acetolactate synthase I/II/III large subunit: ilvB; acetolactate synthase I/III small subunit: CEQ15_01470.
Step 7: (S)-2-Aceto-2-hydroxybutanoate <=> (R)-3-Hydroxy-3-methyl-2-oxopentanoate (R05069, EC 1.1.1.86). Catalysed by ketol-acid reductoisomerase: ilvC.
Step 8: (R)-3-Hydroxy-3-methyl-2-oxopentanoate => (R)-2,3-Dihydroxy-3-methylpentanoate. (R)-2,3-Dihydroxy-3-methylpentanoate + NADP+ <=> (R)-3-Hydroxy-3-methyl-2-oxopentanoate + NADPH + H+ (R05068, EC 1.1.1.86). Catalysed by ketol-acid reductoisomerase: ilvC.
Step 9: (R)-2,3-Dihydroxy-3-methylpentanoate => (S)-3-Methyl-2-oxopentanoic acid. (R)-2,3-Dihydroxy-3-methylpentanoate <=> (S)-3-Methyl-2-oxopentanoic acid + H2O (R05070, EC 4.2.1.9). Catalysed by dihydroxy-acid dehydratase: ilvD.
Step 10: (S)-3-Methyl-2-oxopentanoic acid <=> L-Isoleucine. L-Isoleucine + 2-Oxoglutarate <=> (S)-3-Methyl-2-oxopentanoic acid + L-Glutamate (R02199, EC 2.6.1.42). Catalysed by branched-chain amino acid aminotransferase: ilvE, CEQ15_04785.

Citrate cycle, first carbon oxidation, oxaloacetate => 2-oxoglutarate (module M00010, complete in this genome)
Step 1: Oxaloacetate + Acetyl-CoA => Citrate. Citrate + CoA <=> Acetyl-CoA + H2O + Oxaloacetate (R00351, EC 2.3.3.1, 2.3.3.5). Catalysed by citrate synthase: gltA (CEQ15_20580); 2-methylcitrate synthase: CEQ15_06840.
Step 2: Citrate => Isocitrate. Citrate <=> cis-Aconitate + H2O (R01325, EC 4.2.1.3). Catalysed by aconitate hydratase 2 / 2-methylisocitrate dehydratase: CEQ15_16885; aconitate hydratase A / 2-methylisocitrate dehydratase: CEQ15_16890. Then: Isocitrate <=> cis-Aconitate + H2O (R01900, EC 4.2.1.3). Catalysed by aconitate hydratase 2 / 2-methylisocitrate dehydratase: CEQ15_16885; aconitate hydratase A / 2-methylisocitrate dehydratase: CEQ15_16890. Alternatively: Citrate <=> Isocitrate (R01324, EC 4.2.1.3). Catalysed by aconitate hydratase 2 / 2-methylisocitrate dehydratase: CEQ15_16885; aconitate hydratase A / 2-methylisocitrate dehydratase: CEQ15_16890.
Step 3: Isocitrate => 2-Oxoglutarate. Isocitrate + NADP+ <=> Oxalosuccinate + NADPH + H+ (R01899, EC 1.1.1.42). Catalysed by isocitrate dehydrogenase: CEQ15_09700. Then: Oxalosuccinate <=> 2-Oxoglutarate + CO2 (R00268, EC 1.1.1.42). Catalysed by isocitrate dehydrogenase: CEQ15_09700. Alternatively: Isocitrate + NADP+ <=> 2-Oxoglutarate + CO2 + NADPH + H+ (R00267, EC 1.1.1.42). Catalysed by isocitrate dehydrogenase: CEQ15_09700.

Leucine biosynthesis, 2-oxoisovalerate => 2-oxoisocaproate (module M00432, complete in this genome)
Step 1: 3-Methyl-2-oxobutanoic acid + Acetyl-CoA => alpha-Isopropylmalate. alpha-Isopropylmalate + CoA <=> Acetyl-CoA + 3-Methyl-2-oxobutanoic acid + H2O (R01213, EC 2.3.3.13). Catalysed by 2-isopropylmalate synthase: CEQ15_06110.
Step 2: alpha-Isopropylmalate => (2R,3S)-3-Isopropylmalate. alpha-Isopropylmalate <=> 2-Isopropylmaleate + H2O (R03968, EC 4.2.1.33). Catalysed by 3-isopropylmalate/(R)-2-methylmalate dehydratase large subunit: leuC (CEQ15_06115); 3-isopropylmalate/(R)-2-methylmalate dehydratase small subunit: leuD (CEQ15_06120). Then: (2R,3S)-3-Isopropylmalate <=> 2-Isopropylmaleate + H2O (R04001, EC 4.2.1.33). Catalysed by 3-isopropylmalate/(R)-2-methylmalate dehydratase large subunit: leuC; 3-isopropylmalate/(R)-2-methylmalate dehydratase small subunit: leuD.
Step 3: (2R,3S)-3-Isopropylmalate => 4-Methyl-2-oxopentanoate. (2R,3S)-3-Isopropylmalate + NAD+ <=> (2S)-2-Isopropyl-3-oxosuccinate + NADH + H+ (R04426, EC 1.1.1.85). Catalysed by 3-isopropylmalate dehydrogenase: leuB (CEQ15_06125). Then: 4-Methyl-2-oxopentanoate + CO2 <=> (2S)-2-Isopropyl-3-oxosuccinate (R01652). Non-enzymatic.

Ornithine biosynthesis, glutamate => ornithine (module M00028, partly present)
Step 1: L-Glutamate => N-Acetyl-L-glutamate. Reaction R00259. No gene is listed for this step.
Step 2: N-Acetyl-L-glutamate => N-Acetyl-L-glutamate 5-phosphate. ATP + N-Acetyl-L-glutamate <=> ADP + N-Acetyl-L-glutamate 5-phosphate (R02649, EC 2.7.2.8). Catalysed by acetylglutamate kinase: argB (CEQ15_03335).
Step 3: N-Acetyl-L-glutamate 5-phosphate => N-Acetyl-L-glutamate 5-semialdehyde. N-Acetyl-L-glutamate 5-semialdehyde + Orthophosphate + NADP+ <=> N-Acetyl-L-glutamate 5-phosphate + NADPH + H+ (R03443, EC 1.2.1.38). Catalysed by N-acetyl-gamma-glutamyl-phosphate reductase: CEQ15_03320.
Step 4: N-Acetyl-L-glutamate 5-semialdehyde => N-Acetylornithine. N-Acetylornithine + 2-Oxoglutarate <=> N-Acetyl-L-glutamate 5-semialdehyde + L-Glutamate (R02283, EC 2.6.1.11). Catalysed by acetylornithine/N-succinyldiaminopimelate aminotransferase: CEQ15_03325, CEQ15_13930.
Step 5: N-Acetylornithine => L-Ornithine. N-Acetylornithine + H2O <=> Acetate + L-Ornithine (R00669, EC 3.5.1.16). Catalysed by acetylornithine deacetylase: CEQ15_03340.

Isoleucine biosynthesis, pyruvate => 2-oxobutanoate (module M00535, partly present)
Step 1: Pyruvate => (R)-2-Methylmalate. Reaction R07399. No gene is listed for this step.
Step 2: (R)-2-Methylmalate => 2-Methylmaleate. (R)-2-Methylmalate <=> 2-Methylmaleate + H2O (R03896, EC 4.2.1.35). Catalysed by 3-isopropylmalate/(R)-2-methylmalate dehydratase large subunit: leuC; 3-isopropylmalate/(R)-2-methylmalate dehydratase small subunit: leuD.
Step 3: 2-Methylmaleate => D-erythro-3-Methylmalate. 2-Methylmaleate + H2O <=> D-erythro-3-Methylmalate (R03898, EC 4.2.1.35). Catalysed by 3-isopropylmalate/(R)-2-methylmalate dehydratase large subunit: leuC; 3-isopropylmalate/(R)-2-methylmalate dehydratase small subunit: leuD.
Step 4: D-erythro-3-Methylmalate => 2-Oxobutanoate. 2-Oxobutanoate + CO2 + NADH + H+ <=> D-erythro-3-Methylmalate + NAD+ (R00994, EC 1.1.1.85). Catalysed by 3-isopropylmalate dehydrogenase: leuB.

Further reactions
  L-Aspartate => 4-Phospho-L-aspartate. ATP + L-Aspartate <=> ADP + 4-Phospho-L-aspartate (R00480, EC 2.7.2.4). Catalysed by aspartate kinase: CEQ15_12485.
  4-Phospho-L-aspartate => L-Aspartate 4-semialdehyde. L-Aspartate 4-semialdehyde + Orthophosphate + NADP+ <=> 4-Phospho-L-aspartate + NADPH + H+ (R02291, EC 1.2.1.11). Catalysed by aspartate-semialdehyde dehydrogenase: CEQ15_19580.
  Links 2-Oxoglutarate + L-Phenylalanine and L-Glutamate + Phenylpyruvate. L-Phenylalanine + 2-Oxoglutarate <=> Phenylpyruvate + L-Glutamate (R00694, EC 2.6.1.1). Catalysed by aspartate aminotransferase: CEQ15_04885, CEQ15_07385, CEQ15_14435.
  Links 2-Oxoglutarate + L-Tyrosine and L-Glutamate + 3-(4-Hydroxyphenyl)pyruvate. L-Tyrosine + 2-Oxoglutarate <=> 3-(4-Hydroxyphenyl)pyruvate + L-Glutamate (R00734, EC 2.6.1.1). Catalysed by aspartate aminotransferase: CEQ15_04885, CEQ15_07385, CEQ15_14435.
  2-Oxoglutarate => Succinyl-CoA. 2-Oxoglutarate + CoA + NAD+ <=> Succinyl-CoA + CO2 + NADH + H+ (R08549, EC 1.2.1.105). Catalysed by 2-oxoglutarate dehydrogenase E1 component: CEQ15_07825; dihydrolipoyl dehydrogenase: lpdA (CEQ15_03085), lpdA (CEQ15_08075), lpdA (CEQ15_10825); 2-oxoglutarate dehydrogenase E2 component (dihydrolipoamide succinyltransferase): CEQ15_07725, CEQ15_07820.
  2-Oxoadipate => Glutaryl-CoA. 2-Oxoadipate + CoA + NAD+ <=> Glutaryl-CoA + CO2 + NADH + H+ (R01933, EC 1.2.1.-). Catalysed by dihydrolipoyl dehydrogenase: lpdA; 2-oxoglutarate dehydrogenase E2 component (dihydrolipoamide succinyltransferase): CEQ15_07725, CEQ15_07820.
  Pyruvate => Acetyl-CoA. Pyruvate + CoA + NAD+ <=> Acetyl-CoA + CO2 + NADH + H+ (R00209, EC 1.2.1.104). Catalysed by pyruvate dehydrogenase E1 component subunit alpha: pdhA (CEQ15_05190); pyruvate dehydrogenase E1 component subunit beta: CEQ15_13950; dihydrolipoyl dehydrogenase: lpdA; pyruvate dehydrogenase E2 component (dihydrolipoyllysine-residue acetyltransferase): CEQ15_05195.
  3-Methyl-2-oxobutanoic acid => 2-Methylpropanoyl-CoA. 3-Methyl-2-oxobutanoic acid + CoA + NAD+ <=> 2-Methylpropanoyl-CoA + CO2 + NADH + H+ (R01210, EC 1.2.1.25). Catalysed by dihydrolipoyl dehydrogenase: lpdA; 2-oxoisovalerate dehydrogenase E1 component: CEQ15_01670.
  2-Oxobutanoate <=> (S)-2-Aminobutanoate. (S)-2-Aminobutanoate + 2-Oxoglutarate <=> 2-Oxobutanoate + L-Glutamate (R10991, EC 2.6.1.42). Catalysed by branched-chain amino acid aminotransferase: ilvE, CEQ15_04785.
  (S)-3-Methyl-2-oxopentanoic acid => (S)-2-Methylbutanoyl-CoA. (S)-3-Methyl-2-oxopentanoic acid + CoA + NAD+ <=> (S)-2-Methylbutanoyl-CoA + CO2 + NADH + H+ (R03171, EC 1.2.1.25). Catalysed by dihydrolipoyl dehydrogenase: lpdA; 2-oxoisovalerate dehydrogenase E1 component: CEQ15_01670.
  Oxaloacetate <=> L-Aspartate. L-Aspartate + 2-Oxoglutarate <=> Oxaloacetate + L-Glutamate (R00355, EC 2.6.1.1). Catalysed by aspartate aminotransferase: CEQ15_04885, CEQ15_07385, CEQ15_14435.
  alpha-Isopropylmalate => (2R,3S)-3-Isopropylmalate. (2R,3S)-3-Isopropylmalate <=> alpha-Isopropylmalate (R10170, EC 4.2.1.33). Catalysed by 3-isopropylmalate/(R)-2-methylmalate dehydratase large subunit: leuC; 3-isopropylmalate/(R)-2-methylmalate dehydratase small subunit: leuD.
  (2R,3S)-3-Isopropylmalate => 4-Methyl-2-oxopentanoate. (2R,3S)-3-Isopropylmalate + NAD+ <=> 4-Methyl-2-oxopentanoate + CO2 + NADH + H+ (R10052, EC 1.1.1.85). Catalysed by 3-isopropylmalate dehydrogenase: leuB.
  4-Methyl-2-oxopentanoate <=> L-Leucine. L-Leucine + 2-Oxoglutarate <=> 4-Methyl-2-oxopentanoate + L-Glutamate (R01090, EC 2.6.1.42). Catalysed by branched-chain amino acid aminotransferase: ilvE, CEQ15_04785.
  4-Methyl-2-oxopentanoate => 3-Methylbutanoyl-CoA. 4-Methyl-2-oxopentanoate + CoA + NAD+ <=> 3-Methylbutanoyl-CoA + CO2 + NADH + H+ (R01651, EC 1.2.1.25). Catalysed by dihydrolipoyl dehydrogenase: lpdA; 2-oxoisovalerate dehydrogenase E1 component: CEQ15_01670.
  2-(2'-Methylthio)ethylmalic acid <=> 3-(2'-Methylthio)ethylmalic acid (R08620, EC 4.2.1.170). Catalysed by 3-isopropylmalate/(R)-2-methylmalate dehydratase large subunit: leuC.
  Links 2-Oxo-5-methylthiopentanoic acid and Homomethionine. 2-Oxo-5-methylthiopentanoic acid + L-Amino acid <=> Homomethionine + 2-Oxo acid (R08622, EC 2.6.1.-). Catalysed by branched-chain amino acid aminotransferase: ilvE, CEQ15_04785.
  2-(3'-Methylthio)propylmalic acid <=> 3-(3'-Methylthio)propylmalic acid (R08624, EC 4.2.1.170). Catalysed by 3-isopropylmalate/(R)-2-methylmalate dehydratase large subunit: leuC.
  Links 2-Oxo-6-methylthiohexanoic acid and Dihomomethionine. 2-Oxo-6-methylthiohexanoic acid + L-Amino acid <=> Dihomomethionine + 2-Oxo acid (R08626, EC 2.6.1.-). Catalysed by branched-chain amino acid aminotransferase: ilvE, CEQ15_04785.
  2-(4'-Methylthio)butylmalic acid <=> 3-(4'-Methylthio)butylmalic acid (R08628, EC 4.2.1.170). Catalysed by 3-isopropylmalate/(R)-2-methylmalate dehydratase large subunit: leuC.
  2-(5'-Methylthio)pentylmalic acid <=> 3-(5'-Methylthio)pentylmalic acid (R08634, EC 4.2.1.170). Catalysed by 3-isopropylmalate/(R)-2-methylmalate dehydratase large subunit: leuC.
  2-(6'-Methylthio)hexylmalic acid <=> 3-(6'-Methylthio)hexylmalic acid (R08641, EC 4.2.1.170). Catalysed by 3-isopropylmalate/(R)-2-methylmalate dehydratase large subunit: leuC.
  2-(7'-Methylthio)heptylmalic acid <=> 3-(7'-Methylthio)heptylmalic acid (R08645, EC 4.2.1.170). Catalysed by 3-isopropylmalate/(R)-2-methylmalate dehydratase large subunit: leuC.

Modules complete in this genome
  Valine/isoleucine biosynthesis, pyruvate => valine / 2-oxobutanoate => isoleucine (M00019)
  Citrate cycle, first carbon oxidation, oxaloacetate => 2-oxoglutarate (M00010)
  Citrate cycle, second carbon oxidation, 2-oxoglutarate => oxaloacetate (M00011)
  Leucine biosynthesis, 2-oxoisovalerate => 2-oxoisocaproate (M00432)
  Pyruvate oxidation, pyruvate => acetyl-CoA (M00307)
